Ascorbate and aldarate metabolism in Homo sapiens
Subsystem of blankName (saracardoso/Metabolic_Models), a genome-scale metabolic model of Homo sapiens. It holds 11 reactions and 8 genes.

reaction | equation | compartment | EC | gene rule | PMID
MAR06393 | hydroxide + monodehydroascorbate => dehydroascorbic acid + H2O | cytosol | - | - | 11160563
MAR06396 | dehydroascorbic acid + H+ + NADPH => ascorbate + NADP+ | cytosol | - | GLRX2 or GLRX | - Closed in the default model.
MAR06394 | ascorbate + lipoic acid => dehydroascorbic acid + dihydrolipoate | cytosol | 1.8.5.- | - | 11160563 Closed in the default model.
MAR08620 | dehydroascorbic acid + 2 GSH => ascorbate + GSSG | cytosol | - | - | -
MAR08619 | ascorbate + 2 H+ + 2 O2- => dehydroascorbic acid + 2 H2O2 | cytosol | - | - | - Closed in the default model.
MAR08621 | dehydroascorbic acid + H2O => 2,3-diketo-L-gulonate | cytosol | - | - | - Closed in the default model.
MAR08624 | 2,3-diketo-L-gulonate + H2O2 => 2 H+ + oxalate + threonate | cytosol | - | - | - Closed in the default model.
MAR08345 | D-glucurono-6,3-lactone + H2O <=> glucuronate + H+ | endoplasmic reticulum | - | - | -
MAR08346 | H2O + L-gulono-1,4-lactone <=> H+ + L-gulonate | endoplasmic reticulum | - | RGN | -
MAR08348 | D-glucurono-6,3-lactone + H+ + NADPH <=> L-gulono-1,4-lactone + NADP+ | cytosol | - | - | -
MAR08349 | D-glucurono-6,3-lactone + 2 H2O + NAD+ => D-glucarate + 3 H+ + NADH | cytosol | 1.2.1.3 | ALDH3A2 or ALDH2 or ALDH1B1 or ALDH9A1 or ALDH7A1 | - Closed in the default model.